Path2Models BMID000000140756: Ascorbate and aldarate metabolism
Organism: Bacteriovorax marinus (strain ATCC BAA-682 / DSM 15412 / SJ)
5 reactions and 6 genes.
The model assigns no subsystems; reactions are grouped by the KEGG pathway of their KEGG reaction, so a group may be only a fragment of its pathway. Arrows are two-way because the pipeline did not curate directions.

- H2O + NADP(+) + 2,5-dioxopentanoate <=> 2 H(+) + 2-oxoglutarate + NADPH in the intracellular. 2,5-dioxopentanoate:NADP+ 5-oxidoreductase (EC 1.2.1.-, 1.2.1.26, 1.2.1.3), encoded by BMS_0185.
- pyruvate + 2-hydroxy-3-oxopropanoate <=> 2-dehydro-3-deoxy-D-glucarate(2-) in the intracellular. R03277 (EC 4.1.2.20), encoded by BMS_0399.
- pyruvate + 2-hydroxy-3-oxopropanoate <=> 5-dehydro-4-deoxy-D-glucarate(2-) in the intracellular. 5-Dehydro-4-deoxy-D-glucarate tartronate-semialdehyde-lyase (EC 4.1.2.20), encoded by BMS_0399.
- H2O + UDP-D-glucose(2-) + 2 NAD(+) <=> 3 H(+) + 2 NADH(2-) + UDP-alpha-D-glucuronate(3-) in the intracellular. UDP-glucose:NAD+ 6-oxidoreductase (EC 1.1.1.22), encoded by BMS_2956 or MetaCyc_GJBX_333_MONOMER or MetaCyc_GJBX_2811_MONOMER or MetaCyc_GJBX_2840_MONOMER.
- 3 H(+) + NADH(2-) + D-glucarate <=> D-glucurono-6,3-lactone + 2 H2O + NAD(+) in the intracellular. D-Glucuronolactone:NAD+ oxidoreductase (EC 1.2.1.3), encoded by BMS_0185.

Genes: BMS_2956, MetaCyc_GJBX_333_MONOMER, MetaCyc_GJBX_2811_MONOMER, MetaCyc_GJBX_2840_MONOMER, BMS_0185, BMS_0399